Path2Models BMID000000141295: Dioxin degradation
Organism: Clostridium phytofermentans (strain ATCC 700394 / DSM 18823 / ISDg)
2 reactions and 9 genes.
The model assigns no subsystems; reactions are grouped by the KEGG pathway of their KEGG reaction, so a group may be only a fragment of its pathway. Arrows are two-way because the pipeline did not curate directions.

- H(+) + NADH(2-) + acetyl-CoA(4-) ⇌ CoA + acetaldehyde + NAD(+) in the intracellular. acetaldehyde:NAD+ oxidoreductase (CoA-acetylating) (EC 1.2.1.10), encoded by Cphy_1428 or Cphy_3925 or MetaCyc_GHCL_1001_MONOMER or MetaCyc_GHCL_1219_MONOMER or MetaCyc_GHCL_1458_MONOMER or MetaCyc_GHCL_1470_MONOMER or MetaCyc_GHCL_2458_MONOMER or MetaCyc_GHCL_2684_MONOMER or MetaCyc_GHCL_3095_MONOMER.
- H(+) + (3E)-2-oxohex-3-enedioate ⇌ CO(2) + 2-Hydroxy-2,4-pentadienoate in the intracellular. 4-Oxalocrotonate carboxy-lyase (EC 4.1.1.77), no gene assigned.